Alternate Carbon Metabolism in an organism or community that the file does not name
Subsystem of MYb174 (Mvgnu/glyclact), a genome-scale metabolic model of an organism or community that the file does not name. It holds 186 reactions and 183 genes.
The model file names no subsystems; reactions are grouped by the subsystem or pathway that their identifiers have in BiGG, VMH, KEGG or MetaCyc, so a group may be only a fragment of its pathway.

1. 1,3-propanediol dehydrogenase
   3-Hydroxypropanal + H+ + NADPH ⇌ 1,3-Propanediol + NADP+  (cytosol)
   Genes: ELFHFFJB_02411

2. 2-dehydro-D-gluconate reductase (NADH)
   2-Dehydro-D-gluconate + H+ + NADH → D-Gluconate + NAD+  (cytosol)
   Genes: ELFHFFJB_03164

3. 5-keto-D-gluconate 5-reductase
   D-Gluconate + NAD+ ⇌ 5-Dehydro-D-gluconate + H+ + NADH  (cytosol)
   Genes: ELFHFFJB_02533

4. L-idonate 5-dehydrogenase, EC 1.1.1.264, 1.1.1.366
   5-Dehydro-D-gluconate + H+ + NADH ⇌ L-Idonate + NAD+  (cytosol)

5. Gluconokinase, EC 2.7.1.12
   ATP + D-Gluconate → 6-Phospho-D-gluconate + ADP + H+  (cytosol)
   Genes: ELFHFFJB_03044

6. Phosphogluconate phosphatase
   6-Phospho-D-gluconate + H2O → D-Gluconate + Phosphate  (cytosol)
   Genes: ELFHFFJB_03330 or ELFHFFJB_04248

7. 2-dehydro-D-gluconate reductase (NADPH), EC 1.1.1.215
   2-Dehydro-D-gluconate + H+ + NADPH → D-Gluconate + NADP+  (cytosol)
   Genes: ELFHFFJB_03164

8. 2hh24dd hydratase
   2-Hydroxyhepta-2-4-dienedioate + H2O → 2,4-Dihydroxyhept-2-enedioate  (cytosol)

9. 2,4-dihydroxyhept-2-ene-1,7-dioic acid aldolase, EC 4.1.2.52
   2,4-Dihydroxyhept-2-enedioate → Pyruvate + Succinic semialdehyde  (cytosol)
   Genes: ELFHFFJB_00276

10. 2-dehydro-3-deoxy-6-phosphogalactonate aldolase, EC 4.1.2.21, 4.1.2.55
   2-Dehydro-3-deoxy-D-galactonate 6-phosphate ⇌ Glyceraldehyde 3-phosphate + Pyruvate  (cytosol)
   Genes: ELFHFFJB_01374

11. Glyceraldehyde-3-phosphate phosphatase
   Glyceraldehyde 3-phosphate + H2O → D-Glyceraldehyde + Phosphate  (cytosol)
   Genes: ELFHFFJB_01911

12. Alcohol dehydrogenase (glycerol), EC 1.1.1.21, 1.1.1.72
   D-Glyceraldehyde + H+ + NADH ⇌ Glycerol + NAD+  (cytosol)
   Genes: ELFHFFJB_00806 or ELFHFFJB_00965 or ELFHFFJB_01690 or ELFHFFJB_04034

13. Glycerol kinase, EC 2.7.1.30
   ATP + Glycerol → ADP + Glycerol 3-phosphate + H+  (cytosol)
   Genes: ELFHFFJB_03267

14. Glycerol-3-phosphate dehydrogenase (NADP), EC 1.1.1.94
   Glycerol 3-phosphate + NADP+ ⇌ Dihydroxyacetone phosphate + H+ + NADPH  (cytosol)
   Genes: ELFHFFJB_03212

15. Alkaline phosphatase, EC 3.1.3.1, 3.1.3.2
   Dihydroxyacetone phosphate + H2O → Dihydroxyacetone + Phosphate  (cytosol)
   Genes: ELFHFFJB_00213 or ELFHFFJB_04248

16. Dihydroxyacetone phosphotransferase, EC 2.7.1.121
   Dihydroxyacetone + Phosphoenolpyruvate → Dihydroxyacetone phosphate + Pyruvate  (cytosol)
   Genes: ELFHFFJB_02842 or (ELFHFFJB_00153 and ELFHFFJB_00154)

17. Rhamnulose-1-phosphate aldolase, EC 4.1.2.19
   L-Rhamnulose 1-phosphate ⇌ Dihydroxyacetone phosphate + L-Lactaldehyde  (cytosol)
   Genes: ELFHFFJB_04039

18. Tagatose-bisphosphate aldolase, EC 4.1.2.40
   D-Tagatose 1,6-biphosphate ⇌ Dihydroxyacetone phosphate + Glyceraldehyde 3-phosphate  (cytosol)
   Genes: ELFHFFJB_01579 or (ELFHFFJB_02263 and ELFHFFJB_02264)

19. Lactaldehyde dehydrogenase, EC 1.2.1.22
   H2O + L-Lactaldehyde + NAD+ → 2 H+ + L-Lactate + NADH  (cytosol)
   Genes: ELFHFFJB_01790

20. Glycerol-3-phosphatase, EC 3.1.3.2, 3.1.3.21
   Glycerol 3-phosphate + H2O → Glycerol + Phosphate  (cytosol)
   Genes: ELFHFFJB_02651 or ELFHFFJB_02794

21. 3-hydroxycinnamate hydroxylase, EC 1.14.13.127
   3-hydroxycinnamic acid + H+ + NADH + O2 → 2,3-dihydroxicinnamic acid + H2O + NAD+  (cytosol)

22. 2,3-dihydroxycinnamate 1,2-dioxygenase, EC 1.13.11.16
   2,3-dihydroxicinnamic acid + O2 → H+ + 2-hydroxy-6-ketononatrienedioate  (cytosol)

23. 2-hydroxy-6-ketononotrienedioate hydrolase, EC 3.7.1.14
   H2O + 2-hydroxy-6-ketononatrienedioate → Fumarate + H+ + 2-Oxopent-4-enoate  (cytosol)

24. 2-oxopent-4-enoate hydratase, EC 4.2.1.80
   H2O + 2-Oxopent-4-enoate → 4-Hydroxy-2-oxopentanoate  (cytosol)

25. 4-hydroxy-2-oxopentanoate aldolase, EC 4.1.2.n4, 4.1.3.39
   4-Hydroxy-2-oxopentanoate → Acetaldehyde + Pyruvate  (cytosol)

26. Aldehyde dehydrogenase (acetaldehyde, NAD), EC 1.2.1.3, 1.2.1.5
   Acetaldehyde + H2O + NAD+ → Acetate + 2 H+ + NADH  (cytosol)
   Genes: ELFHFFJB_00488 or ELFHFFJB_02432

27. Aldehyde dehydrogenase (acetaldehyde, NADP), EC 1.2.1.-, 1.2.1.4, 1.2.1.5
   Acetaldehyde + H2O + NADP+ → Acetate + 2 H+ + NADPH  (cytosol)
   Genes: ELFHFFJB_01407 or ELFHFFJB_02411 or ELFHFFJB_02628 or ELFHFFJB_03009 or ELFHFFJB_03197

28. 3-(3-hydroxy-phenyl)propionate hydroxylase, EC 1.14.13.127
   3-(3-hydroxy-phenyl)propionate + H+ + NADH + O2 → 3-(2,3-Dihydroxyphenyl)propanoate + H2O + NAD+  (cytosol)

29. 2,3-dihydroxypheylpropionate 1,2-dioxygenase, EC 1.13.11.16
   3-(2,3-Dihydroxyphenyl)propanoate + O2 → H+ + 2-Hydroxy-6-oxonona-2,4-diene-1,9-dioate  (cytosol)

30. 2-hydroxy-6-ketonona-2,4-dienedioic acid hydrolase, EC 3.7.1.14
   H2O + 2-Hydroxy-6-oxonona-2,4-diene-1,9-dioate → H+ + 2-Oxopent-4-enoate + Succinate  (cytosol)

31. Alpha-amylase
   1,4-alpha-D-glucan → Maltohexaose  (cytosol)
   Genes: ELFHFFJB_00547

32. Amylomaltase (maltohexaose), EC 2.4.1.25
   Maltose + Maltohexaose → D-Glucose + Maltoheptaose  (cytosol)
   Genes: ELFHFFJB_03875

33. Xylose isomerase, EC 5.3.1.5
   D-Glucose ⇌ D-Fructose  (cytosol)
   Genes: ELFHFFJB_03180

34. Hexokinase (D-fructose:ATP), EC 2.7.1.1, 2.7.1.4
   ATP + D-Fructose → ADP + D-Fructose 6-phosphate + H+  (cytosol)
   Genes: ELFHFFJB_01580 or ELFHFFJB_03456

35. D-fructose 6-phosphate phosphatase
   D-Fructose 6-phosphate + H2O → D-Fructose + Phosphate  (cytosol)
   Genes: ELFHFFJB_00237 or ELFHFFJB_02651 or ELFHFFJB_03316 or ELFHFFJB_04106 or ELFHFFJB_04248

36. Mannitol-1-phosphate 5-dehydrogenase, EC 1.1.1.17
   D-Mannitol 1-phosphate + NAD+ ⇌ D-Fructose 6-phosphate + H+ + NADH  (cytosol)
   Genes: ELFHFFJB_03204

37. Mannose-6-phosphate isomerase, EC 5.3.1.8
   D-Mannose 6-phosphate ⇌ D-Fructose 6-phosphate  (cytosol)
   Genes: ELFHFFJB_00935 or ELFHFFJB_01290

38. Sorbitol-6-phosphate dehydrogenase, EC 1.1.1.140
   NAD+ + D-Sorbitol 6-phosphate ⇌ D-Fructose 6-phosphate + H+ + NADH  (cytosol)
   Genes: ELFHFFJB_04426

39. Maltodextrin glucosidase (maltoheptaose), EC 3.2.1.20
   H2O + Maltoheptaose → D-Glucose + Maltohexaose  (cytosol)
   Genes: ELFHFFJB_02655 or ELFHFFJB_03467

40. Maltodextrin glucosidase (maltohexaose), EC 3.2.1.20
   H2O + Maltohexaose → D-Glucose + Maltopentaose  (cytosol)
   Genes: ELFHFFJB_02655 or ELFHFFJB_03467

41. Amylomaltase (maltopentaose), EC 2.4.1.25
   Maltose + Maltopentaose → D-Glucose + Maltohexaose  (cytosol)
   Genes: ELFHFFJB_03875

42. Maltodextrin phosphorylase (maltohexaose), EC 2.4.1.1
   Maltohexaose + Phosphate ⇌ D-Glucose 1-phosphate + Maltopentaose  (cytosol)
   Genes: ELFHFFJB_03874

43. Maltodextrin phosphorylase (maltopentaose), EC 2.4.1.1
   Maltopentaose + Phosphate ⇌ D-Glucose 1-phosphate + Maltotetraose  (cytosol)
   Genes: ELFHFFJB_03874

44. Maltodextrin phosphorylase (maltoheptaose), EC 2.4.1.1
   Maltoheptaose + Phosphate ⇌ D-Glucose 1-phosphate + Maltohexaose  (cytosol)
   Genes: ELFHFFJB_03874

45. Phosphoglucomutase, EC 5.4.2.2, 5.4.2.5, 5.4.2.8
   D-Glucose 1-phosphate ⇌ D-Glucose 6-phosphate  (cytosol)
   Genes: ELFHFFJB_01844 or ELFHFFJB_02780 or ELFHFFJB_04248

46. Fructoselysine phosphate deglycase
   Fructoselysine Phosphate + H2O ⇌ D-Glucose 6-phosphate + L-Lysine  (cytosol)

47. Alpha,alpha-trehalose-phosphate synthase (UDP-forming), EC 2.4.1.15
   D-Glucose 6-phosphate + UDPglucose → H+ + Alpha,alpha'-Trehalose 6-phosphate + UDP  (cytosol)
   Genes: ELFHFFJB_00585

48. Trehalose-6-phosphate hydrolase, EC 3.2.1.122, 3.2.1.93
   H2O + Alpha,alpha'-Trehalose 6-phosphate → D-Glucose 6-phosphate + D-Glucose  (cytosol)
   Genes: ELFHFFJB_01429 or ELFHFFJB_03390

49. Trehalose-phosphatase, EC 3.1.3.12
   H2O + Alpha,alpha'-Trehalose 6-phosphate → Phosphate + Trehalose  (cytosol)
   Genes: ELFHFFJB_00584 or ELFHFFJB_01845 or ELFHFFJB_04214

50. Maltose trehalose isomerase, EC 5.4.99.16
   Trehalose ⇌ Maltose  (cytosol)
   Genes: ELFHFFJB_01852

51. Amylomaltase (maltotriose), EC 2.4.1.25
   Maltose + Maltotriose → D-Glucose + Maltotetraose  (cytosol)
   Genes: ELFHFFJB_03875

52. Amylomaltase (maltotetraose), EC 2.4.1.25
   Maltose + Maltotetraose → D-Glucose + Maltopentaose  (cytosol)
   Genes: ELFHFFJB_03875

53. Maltodextrin glucosidase (maltopentaose), EC 3.2.1.20, 3.2.1.74
   H2O + Maltopentaose → D-Glucose + Maltotetraose  (cytosol)
   Genes: ELFHFFJB_02655 or ELFHFFJB_03467

54. Maltodextrin glucosidase (maltotetraose)
   H2O + Maltotetraose → D-Glucose + Maltotriose  (cytosol)
   Genes: ELFHFFJB_02655 or ELFHFFJB_03467

55. Maltodextrin glucosidase (maltotriose), EC 3.2.1.20
   H2O + Maltotriose → D-Glucose + Maltose  (cytosol)
   Genes: ELFHFFJB_01308 or ELFHFFJB_02655 or ELFHFFJB_03467

56. Alpha,alpha-trehalase, EC 3.2.1.28
   H2O + Trehalose → 2 D-Glucose  (cytosol)
   Genes: ELFHFFJB_03124

57. TREP
   Phosphate + Trehalose → D-Glucose 1-phosphate + D-Glucose  (cytosol)
   Genes: ELFHFFJB_01845

58. UDPglucose--hexose-1-phosphate uridylyltransferase, EC 2.7.7.12
   Alpha-D-Galactose 1-phosphate + UDPglucose ⇌ D-Glucose 1-phosphate + UDPgalactose  (cytosol)
   Genes: ELFHFFJB_02728

59. UDPglucose 4-epimerase, EC 5.1.3.2
   UDPglucose ⇌ UDPgalactose  (cytosol)
   Genes: ELFHFFJB_00227 or ELFHFFJB_01072 or ELFHFFJB_02727

60. Alpha-amylase (periplasm)
   1,4-alpha-D-glucan → Maltohexaose  (periplasm)
   Genes: ELFHFFJB_03187

61. Arbutin 6-phosphate glucohydrolase, EC 3.2.1.86
   Arbutin 6-phosphate + H2O → D-Glucose 6-phosphate + Hydroquinone  (cytosol)
   Genes: ELFHFFJB_00103 or ELFHFFJB_02485 or ELFHFFJB_02541 or ELFHFFJB_03491 or ELFHFFJB_04437 or (ELFHFFJB_02541 and ELFHFFJB_03491)

62. N-acetylmuramate 6-phosphate hydrolase, EC 4.2.1.126
   N-acetylmuramate 6-phosphate + H2O → N-Acetyl-D-glucosamine 6-phosphate + D-Lactate  (cytosol)
   Genes: ELFHFFJB_01590

63. N-acetylglucosamine-6-phosphate deacetylase, EC 3.5.1.25
   N-Acetyl-D-glucosamine 6-phosphate + H2O → Acetate + D-Glucosamine 6-phosphate  (cytosol)
   Genes: ELFHFFJB_02792

64. Glucosamine-6-phosphate deaminase, EC 3.5.99.6
   D-Glucosamine 6-phosphate + H2O → D-Fructose 6-phosphate + Ammonium  (cytosol)
   Genes: ELFHFFJB_02791 or ELFHFFJB_03490

65. N-acetylmannosamine 6-phosphate epimerase, EC 5.1.3.9
   N-Acetyl-D-mannosamine 6-phosphate ⇌ N-Acetyl-D-glucosamine 6-phosphate  (cytosol)
   Genes: ELFHFFJB_02181

66. N-Acetylneuraminate lyase, EC 4.1.3.3
   N-Acetylneuraminate → N-Acetyl-D-mannosamine + Pyruvate  (cytosol)
   Genes: ELFHFFJB_02179

67. N-acetyl-D-mannosamine kinase, EC 2.7.1.60
   N-Acetyl-D-mannosamine + ATP → N-Acetyl-D-mannosamine 6-phosphate + ADP + H+  (cytosol)
   Genes: ELFHFFJB_01034 or ELFHFFJB_02182

68. Adenosine hydrolase, EC 3.2.2.1, 3.2.2.7, 3.2.2.8
   Adenosine + H2O → Adenine + D-Ribose  (cytosol)
   Genes: ELFHFFJB_01299

69. Ribokinase, EC 2.7.1.15
   ATP + D-Ribose → ADP + H+ + Alpha-D-Ribose 5-phosphate  (cytosol)
   Genes: ELFHFFJB_00394 or ELFHFFJB_03359

70. Phosphopentomutase, EC 5.4.2.2, 5.4.2.7
   Alpha-D-Ribose 1-phosphate ⇌ Alpha-D-Ribose 5-phosphate  (cytosol)
   Genes: ELFHFFJB_01340

71. Ribose 5-phosphate phosphatase
   H2O + Alpha-D-Ribose 5-phosphate → Phosphate + D-Ribose  (cytosol)
   Genes: ELFHFFJB_00237 or ELFHFFJB_02651 or ELFHFFJB_02794 or ELFHFFJB_03316 or ELFHFFJB_04248

72. Alcohol dehydrogenase (butanol), EC 1.1.1.-
   Butanol + NAD+ ⇌ Butanal + H+ + NADH  (cytosol)
   Genes: ELFHFFJB_04034

73. Aldehyde dehydrogenase (butanal, NAD)
   Butanal + H2O + NAD+ → Butyrate (n-C4:0) + 2 H+ + NADH  (cytosol)

74. Acetyl-CoA:butyrate-CoA transferase, EC 2.8.3.8
   Acetyl-CoA + Butyrate (n-C4:0) → Acetate + Butanoyl-CoA  (cytosol)
   Genes: ELFHFFJB_00977

75. Aldehyde dehydrogenase (phenylacetaldehyde, NAD), EC 1.2.1.39, 1.2.1.5
   H2O + NAD+ + Phenylacetaldehyde ⇌ 2 H+ + NADH + Phenylacetic acid  (cytosol)
   Genes: ELFHFFJB_01812

76. Phenylacetate-CoA ligase, EC 6.2.1.30
   ATP + CoA + Phenylacetic acid → AMP + Phenylacetyl-CoA + Diphosphate  (cytosol)
   Genes: ELFHFFJB_01796

77. Ring 1,2-phenylacetyl-CoA epoxidase (NADPH)
   H+ + NADPH + O2 + Phenylacetyl-CoA → H2O + NADP+ + Ring 1,2-epoxyphenylacetyl-CoA  (cytosol)
   Genes: ELFHFFJB_01802 and ELFHFFJB_01803 and ELFHFFJB_01804 and ELFHFFJB_01805 and ELFHFFJB_01806

78. Ring 1,2-epoxyphenylacetyl-CoA isomerase (oxepin-CoA forming)
   Ring 1,2-epoxyphenylacetyl-CoA ⇌ 2-oxepin-2(3H)-ylideneacetyl-CoA  (cytosol)
   Genes: ELFHFFJB_01800

79. Oxepin-CoA hydrolase/ 3-oxo-5,6-dehydrosuberyl-CoA semialdehyde dehydrogenase (NADP+)
   2-oxepin-2(3H)-ylideneacetyl-CoA + 2 H2O + NADP+ → 3-oxo-5,6-dehydrosuberyl-CoA + 2 H+ + NADPH  (cytosol)
   Genes: ELFHFFJB_01807

80. 3-oxo-5,6-dehydrosuberyl-CoA thiolase, EC 2.3.1.223
   3-oxo-5,6-dehydrosuberyl-CoA + CoA → 2,3-dehydroadipyl-CoA + Acetyl-CoA  (cytosol)
   Genes: ELFHFFJB_01797 and ELFHFFJB_01800

81. 2,3-dehydroadipyl-CoA hydratase, EC 4.2.1.17
   2,3-dehydroadipyl-CoA + H2O ⇌ (3S)-3-Hydroxyadipyl-CoA  (cytosol)
   Genes: ELFHFFJB_00193 or ELFHFFJB_01801 or ELFHFFJB_04086

82. 3-hydroxyadipyl-CoA dehydrogenase (NAD+), EC 1.1.1.157, 1.1.1.35
   (3S)-3-Hydroxyadipyl-CoA + NAD+ ⇌ H+ + NADH + 3-Oxoadipyl-CoA  (cytosol)
   Genes: ELFHFFJB_01799

83. Acetyl-CoA:acetoacetyl-CoA transferase, EC 2.8.3.8, 2.8.3.9
   Acetoacetate + Acetyl-CoA → Acetoacetyl-CoA + Acetate  (cytosol)

84. Acetyl-CoA:hexanoate-CoA transferase, EC 2.8.3.8
   Acetyl-CoA + Hexanoate (n-C6:0) → Acetate + Hexanoyl-CoA (n-C6:0CoA)  (cytosol)
   Genes: ELFHFFJB_00977

85. Phenylacetyl-CoA thioesterase
   H2O + Phenylacetyl-CoA → CoA + H+ + Phenylacetic acid  (cytosol)
   Genes: ELFHFFJB_01798

86. Aldehyde dehydrogenase (propanal, NADP)
   H2O + NADP+ + Propanal → 2 H+ + NADPH + Propionate (n-C3:0)  (cytosol)
   Genes: ELFHFFJB_01407 or ELFHFFJB_02411 or ELFHFFJB_03197

87. Acetate-CoA ligase (ADP-forming), EC 6.2.1.13
   ATP + CoA + Propionate (n-C3:0) → ADP + Phosphate + Propanoyl-CoA  (cytosol)
   Genes: ELFHFFJB_01584

88. Propanoyl-CoA:NADP+ 2-oxidoreductase, EC 1.3.1.-, 1.3.1.84
   NADP+ + Propanoyl-CoA ⇌ H+ + NADPH + Propenoyl-CoA  (cytosol)
   Genes: ELFHFFJB_02150

89. Phosphate acetyltransferase, EC 2.3.1.222, 2.3.1.8
   Phosphate + Propanoyl-CoA → CoA + Propanoyl phosphate  (cytosol)
   Genes: ELFHFFJB_00233

90. Propionate kinase, EC 2.7.2.15
   ADP + Propanoyl phosphate ⇌ ATP + Propionate (n-C3:0)  (cytosol)
   Genes: ELFHFFJB_00234 or ELFHFFJB_00584 or ELFHFFJB_04214

91. Allantoate amidohydrolase, EC 3.5.3.9
   Allantoate + 2 H2O + 2 H+ → CO2 + 2 Ammonium + (-)-Ureidoglycolate  (cytosol)
   Genes: ELFHFFJB_03384

92. Altronate hydrolase, EC 4.2.1.7
   D-Altronate → 2-Dehydro-3-deoxy-D-gluconate + H2O  (cytosol)
   Genes: ELFHFFJB_02291

93. 2-dehydro-3-deoxygluconokinase, EC 2.7.1.178, 2.7.1.45
   2-Dehydro-3-deoxy-D-gluconate + ATP → 2-Dehydro-3-deoxy-D-gluconate 6-phosphate + ADP + H+  (cytosol)
   Genes: ELFHFFJB_03133 or ELFHFFJB_03162

94. L-fucose isomerase, EC 5.3.1.3
   D Arabinose ⇌ D-Ribulose  (cytosol)

95. L-arabinose isomerase, EC 5.3.1.4, 5.3.1.5
   L-Arabinose ⇌ L-Ribulose  (cytosol)
   Genes: ELFHFFJB_01267

96. L-ribulokinase (L-ribulose), EC 2.7.1.16
   ATP + L-Ribulose → ADP + H+ + L-Ribulose 5-phosphate  (cytosol)
   Genes: ELFHFFJB_01266

97. L-ribulose-phosphate 4-epimerase, EC 5.1.3.4
   L-Ribulose 5-phosphate ⇌ D-Xylulose 5-phosphate  (cytosol)
   Genes: ELFHFFJB_01268 or ELFHFFJB_01485

98. L-ascorbate 6-phosphate lactonase, EC 3.1.1.-
   L-ascorbate-6-phosphate + H2O → 3-keto-L-gulonate-6-phosphate + H+  (cytosol)
   Genes: ELFHFFJB_01491

99. 3-keto-L-gulonate 6-phosphate decarboxylase, EC 4.1.1.85
   3-keto-L-gulonate-6-phosphate + H+ → CO2 + L-Xylulose 5-phosphate  (cytosol)
   Genes: ELFHFFJB_01487

100. L-xylulose 5-phosphate 3-epimerase, EC 5.-.-.-, 5.1.3.22
   L-Xylulose 5-phosphate → L-Ribulose 5-phosphate  (cytosol)
   Genes: ELFHFFJB_01486

101. 6-phospho-beta-glucosidase
   6-Phospho-beta-D-glucosyl-(1,4)-D-glucose + H2O → D-Glucose 6-phosphate + D-Glucose  (cytosol)
   Genes: ELFHFFJB_00103 or ELFHFFJB_01928 or ELFHFFJB_02541 or ELFHFFJB_02660 or ELFHFFJB_03491 or ELFHFFJB_04437

102. 3,5-cyclic-nucleotide phosphodiesterase
   Cyclic diguanosine monophosphate + H2O → 5-Phosphoguanylyl(3->5)guanosine + H+  (cytosol)
   Genes: ELFHFFJB_00036 or ELFHFFJB_00097 or ELFHFFJB_00415 or ELFHFFJB_00416 or ELFHFFJB_01028 or ELFHFFJB_01871 or ELFHFFJB_02273 or ELFHFFJB_02984 or ELFHFFJB_03132 or ELFHFFJB_03136 or ELFHFFJB_04010

103. Cytidine hydrolase, EC 3.2.2.3, 3.2.2.8
   Cytidine + H2O → Cytosine + D-Ribose  (cytosol)
   Genes: ELFHFFJB_01299

104. Diacetylchitobiose-6-phosphate hydrolase
   Diacetylchitobiose-6-phosphate + H2O → N-Acetyl-D-glucosamine 6-phosphate + N-Acetyl-D-glucosamine  (cytosol)
   Genes: ELFHFFJB_01928

105. 2,5-diketo-D-gluconate reductase
   2,5-diketo-D-gluconate + H+ + NADPH → 2-Dehydro-L-gulonate + NADP+  (cytosol)
   Genes: ELFHFFJB_00905 or ELFHFFJB_02410 or ELFHFFJB_03364 or ELFHFFJB_03419

106. 2-Dehydro-L-gulonate reductase to gluconate (NADH)
   2-Dehydro-L-gulonate + H+ + NADH → D-Gluconate + NAD+  (cytosol)
   Genes: ELFHFFJB_03164

107. 2-Dehydro-L-gulonate reductase to gluconate (NADPH)
   2-Dehydro-L-gulonate + H+ + NADPH → D-Gluconate + NADP+  (cytosol)
   Genes: ELFHFFJB_03164

108. 2-dehydro-L-gulonate reductase (NADH)
   2-Dehydro-L-gulonate + H+ + NADH → L-Idonate + NAD+  (cytosol)
   Genes: ELFHFFJB_03164

109. 2-dehydro-L-gulonate reductase (NADPH)
   2-Dehydro-L-gulonate + H+ + NADPH → L-Idonate + NADP+  (cytosol)
   Genes: ELFHFFJB_03164

110. 2,5-diketo-D-gluconate reductase (NADH)
   2,5-diketo-D-gluconate + H+ + NADH → 5-Dehydro-D-gluconate + NAD+  (cytosol)
   Genes: ELFHFFJB_03164

111. 2,5-diketo-D-gluconate reductase (NADPH), EC 1.1.1.215
   2,5-diketo-D-gluconate + H+ + NADPH → 5-Dehydro-D-gluconate + NADP+  (cytosol)
   Genes: ELFHFFJB_03164

112. D(-)-tartrate dehydratase, EC 4.2.1.81
   D-tartrate → H2O + Oxaloacetate  (cytosol)
   Genes: ELFHFFJB_00936 or ELFHFFJB_04257

113. D-fructose 1-phosphate phosphatase
   D-Fructose 1-phosphate + H2O → D-Fructose + Phosphate  (cytosol)
   Genes: ELFHFFJB_00237 or ELFHFFJB_02651 or ELFHFFJB_03316 or ELFHFFJB_04248

114. Beta-fructofuranosidase, EC 3.2.1.26
   H2O + Sucrose 6-phosphate → D-Fructose + D-Glucose 6-phosphate  (cytosol)

115. Fructose-1-phosphate kinase, EC 2.7.1.56
   ATP + D-Fructose 1-phosphate → ADP + D-Fructose 1,6-bisphosphate + H+  (cytosol)
   Genes: ELFHFFJB_00332

116. Fructoselysine Kinase
   ATP + Fructoselysine → ADP + Fructoselysine Phosphate + H+  (cytosol)

117. Glycerol-2-phosphate phosphatase, EC 3.1.3.19
   Glycerol 2-phosphate + H2O → Glycerol + Phosphate  (cytosol)
   Genes: ELFHFFJB_00044

118. Glycerol 2-phosphate phosphatase (periplasmic), EC 3.1.3.19
   Glycerol 2-phosphate + H2O → Glycerol + Phosphate  (periplasm)
   Genes: ELFHFFJB_01604

119. Galactarate dehydratase, EC 4.2.1.42
   D-Galactarate → 5-Dehydro-4-deoxy-D-glucarate + H2O  (cytosol)
   Genes: ELFHFFJB_00398 or ELFHFFJB_02267

120. 5-dehydro-4-deoxyglucarate aldolase, EC 4.1.2.20
   5-Dehydro-4-deoxy-D-glucarate → 2-Hydroxy-3-oxopropanoate + Pyruvate  (cytosol)
   Genes: ELFHFFJB_02269

121. Hydroxypyruvate isomerase, EC 5.3.1.22
   Hydroxypyruvate ⇌ 2-Hydroxy-3-oxopropanoate  (cytosol)
   Genes: ELFHFFJB_01847

122. Tartronate semialdehyde reductase, EC 1.1.1.60
   2-Hydroxy-3-oxopropanoate + H+ + NADH ⇌ (R)-Glycerate + NAD+  (cytosol)
   Genes: ELFHFFJB_02270

123. L-galactonate oxidoreductase, EC 1.1.1.
   L-Galactonate + NAD+ → H+ + NADH + D-Tagaturonate  (cytosol)

124. Glucuronate isomerase (D-galacturonate), EC 5.3.1.12
   D-Galacturonate ⇌ D-Tagaturonate  (cytosol)
   Genes: ELFHFFJB_02290

125. Tagaturonate reductase, EC 1.1.1.58
   D-Altronate + NAD+ ⇌ H+ + NADH + D-Tagaturonate  (cytosol)
   Genes: ELFHFFJB_01094

126. Galactonate dehydratase, EC 4.2.1.140, 4.2.1.6
   D-Galactonate → 2-Dehydro-3-deoxy-D-galactonate + H2O  (cytosol)
   Genes: ELFHFFJB_03553

127. 2-dehydro-3-deoxygalactonokinase, EC 2.7.1.178, 2.7.1.58
   2-Dehydro-3-deoxy-D-galactonate + ATP → 2-Dehydro-3-deoxy-D-galactonate 6-phosphate + ADP + H+  (cytosol)
   Genes: ELFHFFJB_01375

128. Aldose-1-epimerase, EC 5.1.3.3
   Beta D-Galactose → D-Galactose  (periplasm)
   Genes: ELFHFFJB_02730

129. A-galactosidase (melibiose), EC 3.2.1.22
   H2O + Melibiose → D-Galactose + D-Glucose  (cytosol)
   Genes: ELFHFFJB_02655 or ELFHFFJB_03467

130. Galactokinase, EC 2.7.1.6
   ATP + D-Galactose ⇌ ADP + Alpha-D-Galactose 1-phosphate + H+  (cytosol)
   Genes: ELFHFFJB_00448 or ELFHFFJB_02729

131. Glucarate dehydratase, EC 4.2.1.40
   D-Glucarate → 5-Dehydro-4-deoxy-D-glucarate + H2O  (cytosol)
   Genes: ELFHFFJB_02589 or ELFHFFJB_02590

132. Galactitol-1-phosphate dehydrogenase, EC 1.1.1.251
   Galactitol 1-phosphate + NAD+ ⇌ H+ + NADH + D-Tagatose 6-phosphate  (cytosol)
   Genes: ELFHFFJB_01050 or ELFHFFJB_01848 or ELFHFFJB_02259

133. Phosphofructokinase, EC 2.7.1.11, 2.7.1.144, 2.7.1.56
   ATP + D-Tagatose 6-phosphate → ADP + H+ + D-Tagatose 1,6-biphosphate  (cytosol)
   Genes: ELFHFFJB_00824 or ELFHFFJB_02263 or ELFHFFJB_04053

134. L-gulonate reductase, EC 1.1.1.380
   L-gulonate + 2 NAD+ → D-Fructuronate + 2 NADH  (cytosol)

135. Glucuronate isomerase (D-glucuronate), EC 5.3.1.12
   D-Glucuronate ⇌ D-Fructuronate  (cytosol)
   Genes: ELFHFFJB_02290

136. Mannonate oxidoreductase, EC 1.1.1.57
   D-Mannonate + NAD+ ⇌ D-Fructuronate + H+ + NADH  (cytosol)
   Genes: ELFHFFJB_00325 or ELFHFFJB_01052

137. 3-phosphohydroxypyruvate phosphatase
   3-Phosphohydroxypyruvate + H2O → Hydroxypyruvate + Phosphate  (cytosol)
   Genes: ELFHFFJB_00681

138. Hydroxypyruvate reductase (NADH), EC 1.1.1.26, 1.1.1.29, 1.1.1.81
   H+ + Hydroxypyruvate + NADH → (R)-Glycerate + NAD+  (cytosol)
   Genes: ELFHFFJB_02127 or ELFHFFJB_03164

139. Hydroxypyruvate reductase (NADPH), EC 1.1.1.79, 1.1.1.81
   H+ + Hydroxypyruvate + NADPH → (R)-Glycerate + NADP+  (cytosol)
   Genes: ELFHFFJB_02127 or ELFHFFJB_03164

140. Ketoinositol reductase
   2-Inosose + H+ + NADPH → Myo-Inositol + NADP+  (cytosol)
   Genes: ELFHFFJB_01460

141. B-galactosidase, EC 3.2.1.108, 3.2.1.23
   H2O + Lactose → D-Galactose + D-Glucose  (cytosol)
   Genes: ELFHFFJB_03549

142. B-galactosidase, EC 3.2.1.108, 3.2.1.23
   H2O + Lactose → D-Galactose + D-Glucose  (periplasm)
   Genes: ELFHFFJB_00362

143. Lyxose isomerase, EC 5.3.1.-
   L-Lyxose → L-Xylulose  (cytosol)
   Genes: ELFHFFJB_04040

144. L-xylulokinase, EC 2.7.1.53
   ATP + L-Xylulose → ADP + H+ + L-Xylulose 5-phosphate  (cytosol)
   Genes: ELFHFFJB_01266

145. 2-O-alpha-mannosyl-6-phosphate-D-glycerate hydrolase, EC 3.2.1.170
   H2O + 2(alpha-D-Mannosyl-6-phosphate)-D-glycerate → (R)-Glycerate + D-Mannose 6-phosphate  (cytosol)
   Genes: ELFHFFJB_01289 or ELFHFFJB_02756

146. Mannose 6-phosphate phosphatase
   H2O + D-Mannose 6-phosphate → D-Mannose + Phosphate  (cytosol)
   Genes: ELFHFFJB_01911 or ELFHFFJB_02651 or ELFHFFJB_03316 or ELFHFFJB_04106

147. Phosphomannomutase, EC 5.4.2.8
   D-Mannose 1-phosphate ⇌ D-Mannose 6-phosphate  (cytosol)
   Genes: ELFHFFJB_00445

148. 3-Methylbutanoyl-CoA:(acceptor) 2,3-oxidoreductase, EC 1.3.8.4, 1.3.8.7, 1.3.99.10
   FAD + Isovaleryl-CoA ⇌ 3-Methylbut-2-enoyl-CoA + FADH2  (cytosol)

149. 2-methylcitrate dehydratase, EC 4.2.1.79
   2-Methylcitrate → Cis-2-Methylaconitate + H2O  (cytosol)

150. 2-methylisocitrate dehydratase, EC 4.2.1.99
   Cis-2-Methylaconitate + H2O ⇌ Methylisocitrate  (cytosol)
   Genes: ELFHFFJB_01202

151. 1-O-Methyl-Beta-D-glucuronidase
   H2O + 1-O-methyl-Beta-D-glucuronate → D-Glucuronate + Methanol  (cytosol)

152. D-mannonate hydrolyase, EC 4.2.1.8
   D-Mannonate → 2-Dehydro-3-deoxy-D-gluconate + H2O  (cytosol)
   Genes: ELFHFFJB_00326 or ELFHFFJB_01712

153. 2-Oxobutanoate formate lyase, EC 2.3.1.54
   2-Oxobutanoate + CoA → Formate + Propanoyl-CoA  (cytosol)
   Genes: (ELFHFFJB_03804 and ELFHFFJB_03805) or (ELFHFFJB_03805 and ELFHFFJB_04213) or (ELFHFFJB_00010 and ELFHFFJB_03804 and ELFHFFJB_03805)

154. Phosphoglycolate phosphatase, EC 3.1.3.18
   2-Phosphoglycolate + H2O → Glycolate + Phosphate  (cytosol)
   Genes: ELFHFFJB_03904

155. Glycolate oxidase
   Glycolate + Menaquinone 8 → Glyoxylate + Menaquinol 8  (cytosol)
   Genes: ELFHFFJB_00856

156. Phosphopentomutase 2 (deoxyribose), EC 5.4.2.7
   2-Deoxy-D-ribose 1-phosphate ⇌ 2-Deoxy-D-ribose 5-phosphate  (cytosol)
   Genes: ELFHFFJB_01340

157. Deoxyribose-phosphate aldolase, EC 4.1.2.4
   2-Deoxy-D-ribose 5-phosphate → Acetaldehyde + Glyceraldehyde 3-phosphate  (cytosol)
   Genes: ELFHFFJB_01342

158. Phenylpropanoate Dioxygenase, EC 1.14.12.19
   H+ + NADH + O2 + Phenylpropanoate → Cis-3-(3-carboxyethyl)-3,5-cyclohexadiene-1,2-diol + NAD+  (cytosol)

159. 2,3-dihydroxyphenylpropionate dehydrogenase, EC 1.3.1.87
   Cis-3-(3-carboxyethyl)-3,5-cyclohexadiene-1,2-diol + NAD+ → 3-(2,3-Dihydroxyphenyl)propanoate + H+ + NADH  (cytosol)

160. Ribose 1-phosphokinase
   ATP + Alpha-D-Ribose 1-phosphate → ADP + H+ + D-Ribose 1,5-bisphosphate  (cytosol)

161. Ribose-1,5-bisphosphokinase, EC 2.7.4.23
   ATP + D-Ribose 1,5-bisphosphate → ADP + 5-Phospho-alpha-D-ribose 1-diphosphate  (cytosol)
   Genes: ELFHFFJB_01565

162. Ribose 5-phosphate phosphatase
   H2O + Alpha-D-Ribose 5-phosphate → Phosphate + D-Ribose  (periplasm)
   Genes: ELFHFFJB_01604

163. L-rhamnose isomerase, EC 5.3.1.14
   L-Rhamnose ⇌ L-Rhamnulose  (cytosol)
   Genes: ELFHFFJB_04040

164. Rhamnulokinase, EC 2.7.1.5
   ATP + L-Rhamnulose → ADP + H+ + L-Rhamnulose 1-phosphate  (cytosol)
   Genes: ELFHFFJB_04041

165. Ribulose-5-Phosphate Phosphatase
   H2O + D-Ribulose 5-phosphate → Phosphate + D-Ribulose  (cytosol)
   Genes: ELFHFFJB_00237

166. Sucrose hydrolyzing enzyme, EC 2.4.1.10, 2.4.1.4, 2.4.1.9, 3.2.1.10, 3.2.1.20, 3.2.1.26, 3.2.1.48
   H2O + Sucrose → D-Fructose + D-Glucose  (cytosol)

167. D Tagatose 1 phosphate kinase
   ATP + D-Tagatose-1-phosphate → ADP + 3 H+ + D-Tagatose 1,6-biphosphate  (cytosol)
   Genes: ELFHFFJB_00824

168. Taurine dioxygenase, EC 1.14.11.17
   2-Oxoglutarate + O2 + Taurine → Aminoacetaldehyde + CO2 + H+ + Sulfite + Succinate  (cytosol)
   Genes: ELFHFFJB_03433

169. Alpha,alpha-trehalase (periplasm), EC 3.2.1.28
   H2O + Trehalose → 2 D-Glucose  (periplasm)
   Genes: ELFHFFJB_00711

170. UDP-N-acetyl-D-galactosamine pyrophosphohydrolase (periplasm), EC 3.6.1.45
   H2O + UDP-N-acetyl-D-galactosamine → N-Acetyl-D-galactosamine 1-phosphate + 2 H+ + UMP  (periplasm)
   Genes: ELFHFFJB_03021

171. N-acetyl-D-galactosamine 1-phosphatase (periplasm), EC 3.1.3.10
   N-Acetyl-D-galactosamine 1-phosphate + H2O → N-Acetyl-D-galactosamine + Phosphate  (periplasm)

172. UDP-N-acetyl-D-glucosamine pyrophosphohydrolase (periplasm), EC 3.6.1.45
   H2O + UDP-N-acetyl-D-glucosamine → N-Acetyl-D-glucosamine 1-phosphate + 2 H+ + UMP  (periplasm)
   Genes: ELFHFFJB_03021

173. N-acetyl-D-glucosamine 1-phosphatase (periplasm), EC 3.1.3.10
   N-Acetyl-D-glucosamine 1-phosphate + H2O → N-Acetyl-D-glucosamine + Phosphate  (periplasm)

174. UDPgalactose pyrophosphohydrolase, EC 3.6.1.45
   H2O + UDPgalactose → Alpha-D-Galactose 1-phosphate + 2 H+ + UMP  (periplasm)
   Genes: ELFHFFJB_03021

175. D-galactose 1-phosphatase, EC 3.1.3.94
   Alpha-D-Galactose 1-phosphate + H2O → D-Galactose + Phosphate  (periplasm)
   Genes: ELFHFFJB_03735

176. UDPglucose pyrophosphohydrolase, EC 3.6.1.45, 3.6.1.8, 3.6.1.9
   H2O + UDPglucose → D-Glucose 1-phosphate + 2 H+ + UMP  (periplasm)
   Genes: ELFHFFJB_03021

177. UDP-D-glucuronate pyrophosphohydrolase (periplasm)
   H2O + UDP-D-glucuronate → D-Glucuronate 1-phosphate + 2 H+ + UMP  (periplasm)
   Genes: ELFHFFJB_03021

178. Glucuronate 1-phosphate phosphatase (periplasm)
   D-Glucuronate 1-phosphate + H2O → D-Glucuronate + Phosphate  (periplasm)

179. Uridine hydrolase, EC 3.2.2.3
   H2O + Uridine → D-Ribose + Uracil  (cytosol)
   Genes: ELFHFFJB_01299

180. Acyl-CoA dehydrogenase (pentanoyl-CoA)
   FAD + Pentanoyl-CoA ⇌ FADH2 + Pent-2-enoyl-CoA  (cytosol)

181. Xylose isomerase, EC 5.3.1.5
   D-Xylose ⇌ D-Xylulose  (cytosol)
   Genes: ELFHFFJB_03180

182. Xylulokinase, EC 2.7.1.17
   ATP + D-Xylulose → ADP + H+ + D-Xylulose 5-phosphate  (cytosol)
   Genes: ELFHFFJB_01266 or ELFHFFJB_03179

183. Gamma-glutamyl-gamma aminobutyric acid dehydrogenase, EC 1.2.1.-
   Gamma-glutamyl-gamma-butyraldehyde + H2O + NADP+ ⇌ Gamma-glutamyl-gamma aminobutyric acid + 2 H+ + NADPH  (cytosol)
   Genes: ELFHFFJB_00488

184. Gamma-glutamyl-gamma-aminobutyric acid hydrolase, EC 3.5.1.94
   Gamma-glutamyl-gamma aminobutyric acid + H2O → 4-Aminobutanoate + L-Glutamate  (cytosol)
   Genes: ELFHFFJB_00490

185. Gamma glutamyl putrescine synthase, EC 6.3.1.11
   ATP + L-Glutamate + Putrescine → ADP + Gamma-glutamyl-putrescine + H+ + Phosphate  (cytosol)
   Genes: ELFHFFJB_00491

186. Gamma glutamyl putrescine oxidase
   Gamma-glutamyl-putrescine + H2O + O2 → Gamma-glutamyl-gamma-butyraldehyde + Hydrogen peroxide + Ammonium  (cytosol)
   Genes: ELFHFFJB_00487